Propanoate metabolism in Escherichia coli 3 2608
Subsystem of AGORA2 Escherichia coli 3 2608, a genome-scale metabolic model of Escherichia coli 3 2608, version 2.01. It holds 17 reactions and 32 genes.

1. 2-Hydroxybutyrate:NAD+ Oxidoreductase (2HBO), EC 1.1.1.27
   2-Hydroxybutyrate + NAD+ <-> 2-Oxobutanoate + H+ + NADH  (cytosol)
   Genes: EC32608_RS09790

2. 2-Oxobutanoate formate lyase (OBTFL), EC 2.3.1.54
   2-Oxobutanoate + CoA -> Formate + Propanoyl-CoA  (cytosol)
   Genes: (EC32608_RS01200 or EC32608_RS12205 or EC32608_RS08045) or EC32608_RS12205

3. 2-Methylcitrate Synthase (MCITS), EC 2.3.3.5
   H2O + Oxaloacetate + Propanoyl-CoA -> 2-methylcitrate(3-) + CoA + H+  (cytosol)
   Genes: (EC32608_RS03955 or WP_001285908.1) or EC32608_RS07720

4. 2-methylcitrate dehydratase (MCITD), EC 4.2.1.79
   2-methylcitrate(3-) -> (Z)-but-2-ene-1,2,3-tricarboxylate + H2O  (cytosol)
   Genes: WP_001275861.1 or EC32608_RS03950

5. 2-methylisocitrate dehydratase (MICITD), EC 4.2.1.99
   (Z)-but-2-ene-1,2,3-tricarboxylate + H2O -> (2S,3R)-3-hydroxybutane-1,2,3-tricarboxylate  (cytosol)

6. methylisocitrate lyase (MCITL2), EC 4.1.3.30
   (2S,3R)-3-hydroxybutane-1,2,3-tricarboxylate <-> Pyruvate + Succinate  (cytosol)
   Genes: WP_000052205.1 or EC32608_RS03960

7. Malonyl CoA pyruvate carboxytransferase (MALCOAPYRCT)
   Malonyl-CoA + Pyruvate <-> Acetyl-CoA + Oxaloacetate  (cytosol)
   Genes: EC32608_RS06190

8. S 2 Methyl 3 oxopropanoyl CoA pyruvate carboxyltransferase (PYRCT)
   (S)-methylmalonyl-CoA(5-) + Pyruvate <-> Oxaloacetate + Propanoyl-CoA  (cytosol)
   Genes: EC32608_RS06190

9. Propanoyl-CoA:acetyl-CoA C-acyltransferase (PPCOACAT)
   choloyl-CoA(4-) + Propanoyl-CoA <-> 3alpha,7alpha,12alpha-trihydroxy-24-oxo-5beta-cholestan-26-oyl-CoA(4-) + CoA  (cytosol)
   Genes: EC32608_RS03910 or WP_001342766.1

10. Phosphate acetyltransferase (PTA2), EC 2.3.1.8
   phosphate + Propanoyl-CoA -> CoA + Propanoyl phosphate  (cytosol)
   Genes: EC32608_RS16950 or WP_000582985.1 or WP_000086722.1

11. Propionate kinase (PPAKr), EC 2.7.2.1
   ADP + Propanoyl phosphate <-> ATP + Propionate  (cytosol)
   Genes: (EC32608_RS12200 or EC32608_RS16955 or WP_000095707.1) or (EC32608_RS12200 or WP_001297162.1) or (WP_001297162.1 or EC32608_RS12200)

12. Acetate Coenzyme A Ligase (ADP-Forming) (ACCOAL), EC 6.2.1.13
   ATP + CoA + Propionate -> ADP + phosphate + Propanoyl-CoA  (cytosol)
   Genes: (WP_000078239.1 or EC32608_RS07415) and EC32608_RS03945

13. Acetyl Coenzyme A Synthase (Propionate) (ACS2), EC 6.2.1.17
   ATP + CoA + Propionate -> AMP + Propanoyl-CoA + Diphosphate  (cytosol)
   Genes: EC32608_RS03945

14. 3-Hydroxypropionate Dehydrogenase (3HPPD), EC 1.1.1.59
   3-hydroxypropionate + NAD+ <-> H+ + 3-oxopropanoate + NADH  (cytosol)
   Genes: EC32608_RS21180

15. 3-Oxopropanoate:NADP+ oxidoreductase (decarboxylating, CoA-acetylating) (MMSAD5)
   CoA + 3-oxopropanoate + NADP+ <-> H+ + Malonyl-CoA + NADPH  (cytosol)
   Genes: EC32608_RS10735 or WP_000799956.1 or WP_001289165.1

16. Acetoacetyl Coenzyme A:Acetate Coa-Transferase (AACOAT), EC 6.2.1.16
   Acetoacetate + ATP + CoA -> Acetoacetyl-CoA + AMP + Diphosphate  (cytosol)
   Genes: (WP_001295492.1 or EC32608_RS0226105) and unknown gene

17. Methylmalonyl-CoA mutase (MMM2r), EC 5.4.99.2
   Succinyl-CoA <-> (R)-methylmalonyl-CoA(5-)  (cytosol)
   Genes: EC32608_RS13755 or WP_000064227.1

Genes: EC32608_RS09790, EC32608_RS21180, WP_001295492.1, EC32608_RS0226105, WP_000078239.1, EC32608_RS07415, EC32608_RS03945, EC32608_RS06190, WP_001275861.1, EC32608_RS03950, WP_000052205.1, EC32608_RS03960, EC32608_RS03955, WP_001285908.1, EC32608_RS07720, EC32608_RS13755, WP_000064227.1, EC32608_RS10735, WP_000799956.1, WP_001289165.1, EC32608_RS01200, EC32608_RS12205, EC32608_RS08045, EC32608_RS12200, EC32608_RS16955, WP_000095707.1, WP_001297162.1, EC32608_RS03910, WP_001342766.1, EC32608_RS16950, WP_000582985.1, WP_000086722.1